Gut microbiome atlas model msp_1070, a genome-scale metabolic model of [Butyricicoccus] pullicaecorum (metagenomic species pangenome msp_1070): subsystems with one or two reactions
The model file names no subsystems; reactions are grouped by the subsystem or pathway that their identifiers have in BiGG, VMH, KEGG or MetaCyc, so a group may be only a fragment of its pathway.

- H2O + PPi -> 2 Phosphate + 2 H+ in the cytosol. Pyrophosphate phosphohydrolase (EC 3.6.1.1), no gene assigned.
Subsystem: (aminomethyl)phosphonate degradation

- 2 O2- -> O2 + H2O2 in the cytosol. Superoxide:superoxide oxidoreductase (EC 1.15.1.1), no gene assigned.
Subsystem: superoxide radicals degradation

- H2O + Glucose-1-phosphate -> Phosphate + D-Glucose + H+ in the cytosol. D-Glucose-1-phosphate phosphohydrolase (EC 3.1.3.10), no gene assigned.
Subsystem: glucose and glucose-1-phosphate degradation

- L-Alanine <-> D-Alanine in the cytosol. L-Alanine racemase (EC 5.1.1.1), no gene assigned.
- ATP + 2 D-Alanine -> ADP + Phosphate + H+ + Ala-Ala in the cytosol. D-AlanineD-Alanine ligase (ADP-forming) (EC 6.3.2.4), no gene assigned.
Subsystem: D-Alanine metabolism

- HMG-CoA <-> Acetyl-CoA + Acetoacetate in the cytosol. (S)-3-Hydroxy-3-methylglutaryl-CoA acetoacetate-lyase (EC 4.1.3.4), no gene assigned.
- Succinyl-CoA + Acetoacetate <-> Succinate + Acetoacetyl-CoA in the cytosol. Succinyl-CoA:3-oxo-acid CoA-transferase (EC 2.8.3.5), no gene assigned.
Subsystem: Synthesis and degradation of ketone bodies

- L-Lysine + H+ -> CO2 + Cadaverine in the cytosol. L-Lysine carboxy-lyase (EC 4.1.1.18), no gene assigned.
- Glycine + 4-Trimethylammoniobutanal <-> 3-Hydroxy-N6,N6,N6-trimethyl-L-lysine in the cytosol. 5,10-Methylenetetrahydrofolate:glycine hydroxymethyltransferase (EC 2.1.2.1, 4.1.2.-), no gene assigned.
Subsystem: Lysine degradation

- H2O + 3-phosphoadenylylsulfate -> Phosphate + H+ + APS in the cytosol. 3'-Phospho-5'-adenylyl sulfate 3'(2')-phosphohydrolase (EC 3.1.3.7), no gene assigned.
- H2O + O2 + Sulfite -> H2O2 + Sulfate + H+ in the cytosol. Sulfite:oxygen oxidoreductase (EC 1.8.3.1), no gene assigned.
Subsystem: Sulfur metabolism

- MTTL + O-Acetyl-L-homoserine -> Acetate + L-Methionine + H+ in the cytosol. O-Acetyl-L-homoserine acetate-lyase (adding methanethiol) (EC 2.5.1.49, 4.2.99.10), no gene assigned.
Subsystem: S-methyl-5-thio-alpha-D-ribose 1-phosphate degradation II

- NADP + D-glucose-6-phosphate <-> NADPH + H+ + 6-phospho-D-glucono-1-5-lactone in the cytosol. D-Glucose-6-phosphate:NADP+ 1-oxoreductase (EC 1.1.1.49), no gene assigned.
Subsystem: pentose phosphate pathway (oxidative branch) I

- D-Glucose + D-Fructose -> Gluconolactone + Sorbitol in the cytosol. D-Glucose:D-fructose oxidoreductase (EC 1.1.99.28), no gene assigned.
Subsystem: sorbitol biosynthesis II

- Acrylyl-CoA + FADH2 -> FAD + Propionyl-CoA in the cytosol. Propanoyl-CoA:(acceptor) 2,3-oxidoreductase (EC 1.3.99.3), no gene assigned.
Subsystem: beta-Alanine metabolism

- D-fructose-6-phosphate + Glyceraldehyde3-phosphate <-> D-Xylulose5-phosphate + D-Erythrose4-phosphate in the cytosol. D-Fructose 6-phosphate:D-glyceraldehyde-3-phosphate glycolaldehyde (EC 2.2.1.1), no gene assigned.
- Sedoheptulose 1,7-bisphosphate <-> Glycerone-phosphate + D-Erythrose4-phosphate in the cytosol. Sedoheptulose 1,7-bisphosphate D-glyceraldehyde-3-phosphate-lyase (EC 4.1.2.13), no gene assigned.
Subsystem: Carbon fixation in photosynthetic organisms

- H2O + 3-Fumarylpyruvate -> Pyruvate + H+ + Fumarate in the cytosol. 3-Fumarylpyruvate acylhydrolase (EC 3.7.1.5), no gene assigned.
- NADH + H+ + 3,4-Dihydroxymandelaldehyde -> NAD + 3,4-Dihydroxyphenylethyleneglycol in the cytosol. 3,4-Dihydroxyphenylethyleneglycol:NAD+ oxidoreductase (EC 1.1.1.1), no gene assigned.
Subsystem: Tyrosine metabolism

- CoA + 3-Oxohexanoyl-CoA -> Acetyl-CoA + Butyryl-CoA in the cytosol. Acetyl-CoA:acetyl-CoA C-acetyltransferase (EC 2.3.1.9, 2.3.1.16), no gene assigned.
Subsystem: Fatty acid elongation

- NADH + H+ + 5-Dehydrogluconate -> NAD + GLCN in the cytosol. D-Gluconate:NAD+ 5-oxidoreductase (EC 1.1.1.69), no gene assigned.
- NADPH + H+ + 5-Dehydrogluconate -> NADP + GLCN in the cytosol. D-Gluconate:NADP+ 5-oxidoreductase (EC 1.1.1.69), no gene assigned.
Subsystem: L-idonate degradation

- ATP + Sedoheptulose7-phosphate -> ADP + Sedoheptulose 1,7-bisphosphate in the cytosol. ATP:Sedoheptulose 7-phosphate 1-phosphotransferase (EC 2.7.1.11), no gene assigned.
Subsystem: sedoheptulose bisphosphate bypass

- Pyruvate + L-Aspartate4-semialdehyde -> 2 H2O + H+ + Dihydrodipicolinate in the cytosol. L-Aspartate-4-semialdehyde hydro-lyase (adding pyruvate and (EC 4.2.1.52), no gene assigned.
Subsystem: L-lysine biosynthesis I

- Succinyl-CoA + Itaconate <-> Succinate + Itaconyl-CoA in the cytosol. Succinyl-CoA:citramalate CoA-transferase (EC 2.8.3.7), no gene assigned.
Subsystem: C5-Branched dibasic acid metabolism

- H2O + 2-Hydroxymuconic semialdehyde -> Formate + H+ + Oxopent-4-enoate in the cytosol. 2-hydroxymuconic semi-aldehyde (EC 3.7.1.9), no gene assigned.
- NADH + H+ + 2-Oxocyclohexane-1-carbonyl-CoA -> NAD + 2-Hydroxycyclohexane-1-carboxyl-CoA in the cytosol. rxn03864 (EC 1.1.1.-), no gene assigned.
Subsystem: Benzoate degradation

- NADPH + H+ + Prostaglandin D2 -> NADP + PGF2a in the cytosol. (5Z,13E)-(15S)-9alpha,11alpha,15-trihydroxyprosta-5,13- (EC 1.1.1.188), no gene assigned.
Subsystem: C20 prostanoid biosynthesis

- ATP + CoA + H+ + 2-Furoate -> PPi + AMP + 2-Furoyl-CoA in the cytosol. 2-Furoate:CoA ligase (AMP-forming) (EC 6.2.1.31), no gene assigned.
Subsystem: Furfural degradation

- NADH + H+ + D-Lactaldehyde -> NAD + (R)-1,2-Propanediol in the cytosol. (R)-Propane-1,2-diol:NAD+ oxidoreductase (EC 1.1.1.77), no gene assigned.
Subsystem: methylglyoxal degradation VI

- O-Acetyl-L-serine + Selenide <-> Acetate + H+ + Selenocysteine in the cytosol. O3-Acetyl-L-serine acetate-lyase (adding hydrogen sulfide) (EC 2.5.1.47), no gene assigned.
Subsystem: superpathway of seleno-compound metabolism

- H2O + NADP + 2,4-Diaminopentanoate <-> NADPH + NH3 + H+ + 2-Amino-4-oxopentanoate in the cytosol. D-threo-2,4-diaminopentanoate:NADP+ oxidoreductase(phosphorylating) (EC 1.2.1.12, 1.4.1.12), no gene assigned.
Subsystem: D-Arginine and D-ornithine metabolism

- 7,8-Dihydroneopterin 3'-triphosphate <-> H+ + Triphosphate + 6-Pyruvoyltetrahydropterin in the cytosol. 2-Amino-4-hydroxy-6-(erythro-1,2,3-trihydroxypropyl) (EC 4.2.3.12), no gene assigned.
- 3 H2O + 7,8-Dihydroneopterin 3'-triphosphate -> 3 Phosphate + 3 H+ + Dihydroneopterin in the cytosol. 2-Amino-4-hydroxy-6-(erythro-1,2,3-trihydroxypropyl) (EC 3.1.3.1), no gene assigned.
Subsystem: Folate biosynthesis

- S-Adenosyl-L-methionine + Zymosterol -> S-Adenosyl-homocysteine + H+ + Fecosterol in the cytosol. S-Adenosyl-L-methionine:zymosterol C-methyltransferase (EC 2.1.1.41), no gene assigned.
- S-Adenosyl-L-methionine + Cycloartenol -> S-Adenosyl-homocysteine + H+ + 24-Methylenecycloartanol in the cytosol. rxn07312 (EC 2.1.1.41), no gene assigned.
Subsystem: Steroid biosynthesis

- H2O + 3-Ketolactose -> beta-D-Glucose + 3-Keto-beta-D-galactose in the cytosol. 3-Ketolactose galactohydrolase (EC 3.2.1.23), no gene assigned.
Subsystem: lactose degradation II

- H2O + beta-D-Glucosyl-2-coumarinate -> D-Glucose + 2-Coumarinate in the cytosol. beta-D-Glucosyl-2-coumarinate glucohydrolase (EC 3.2.1.21), no gene assigned.
Subsystem: Phenylpropanoid biosynthesis

- H2O + Chloroacetic acid <-> H+ + Cl- + Glycolate in the cytosol. Chloroacetic acid halidohydrolase (EC 3.8.1.2, 3.8.1.3), no gene assigned.
Subsystem: Chlorocyclohexane and chlorobenzene degradation

- H2O + 2-Hydroxy-6-oxo-(2'-aminophenyl)-hexa-2,4-dienoate -> H+ + Anthranilate + Oxopent-4-enoate in the cytosol. 2-Hydroxy-6-oxo-(2'-aminophenyl)-hexa-2,4-dienoate benzoylhydrolase (EC 3.7.1.-), no gene assigned.
Subsystem: Dioxin degradation

- H2O + 2-Hydroxy-5-methyl-cis,cis-muconic semialdehyde -> Formate + H+ + 2-Hydroxy-cis-hex-2,4-dienoate in the cytosol. 2-Hydroxy-5-methyl-cis,cis-muconic-semialdehyde formylhydrolase (EC 3.7.1.9), no gene assigned.
Subsystem: Xylene degradation

- ribose-5-phosphate + Aminofructose 6-phosphate -> Sedoheptulose7-phosphate + Iminoerythrose 4-phosphate in the cytosol. sedoheptulose-7-phosphate:D-glyceraldehyde-3-phosphate (EC 2.2.1.1), no gene assigned.
Subsystem: Biosynthesis of ansamycins

- NADH + H+ + 1-Naphthaldehyde -> NAD + 1-Naphthalenemethanol in the cytosol. alcohol:NAD+ oxidoreductase (EC 1.1.1.1), no gene assigned.
- NADH + H+ + 2-Naphthaldehyde -> NAD + (2-Naphthyl)methanol in the cytosol. alcohol:NAD+ oxidoreductase (EC 1.1.1.1), no gene assigned.
Subsystem: Naphthalene degradation

- NADP + 1,2-Dihydronaphthalene-1,2-diol -> NADPH + H+ + 1,2-Naphthalenediol in the cytosol. 1,2-Dihydronaphthalene-1,2-diol dehydrogenase (EC 1.3.1.20), no gene assigned.
Subsystem: Metabolism of xenobiotics by cytochrome P450

- S-Adenosyl-homocysteine + H+ + Precorrin 2 -> S-Adenosyl-L-methionine + Precorrin 1 in the cytosol. S-adenosyl-L-methionine:precorrin-1 C-methyltransferase (EC 2.1.1.107), no gene assigned.
- S-Adenosyl-homocysteine + H+ + Precorrin 1 -> S-Adenosyl-L-methionine + UroporphyrinogenIII in the cytosol. S-adenosyl-L-methionine:uroporphyrinogen-III C-methyltransferase (EC 2.1.1.107), no gene assigned.
Subsystem: adenosylcobalamin biosynthesis II (aerobic)

- S-Adenosyl-L-methionine + Sarcosine -> S-Adenosyl-homocysteine + H+ + Dimethylglycine in the cytosol. S-adenosyl-L-methionine:sarcosine N-methyltransferase (EC 2.1.1.156, 2.1.1.157), no gene assigned.
- S-Adenosyl-homocysteine + H+ + BET -> S-Adenosyl-L-methionine + Dimethylglycine in the cytosol. S-adenosyl-L-methionine:N,N-dimethylglycine N-methyltransferase (EC 2.1.1.157), no gene assigned.
Subsystem: glycine betaine biosynthesis IV (from glycine)

- ATP + CoA + H+ + Myristic acid -> PPi + AMP + Myristoyl-CoA in the cytosol. fatty-acid--CoA ligase (tetradecanoate) (EC 6.2.1.3), no gene assigned.
Subsystem: long-chain fatty acid activation

- S-Ribosylhomocysteine -> Homocysteine + 4-5-dihydroxy-2-3-pentanedione in the cytosol. S-(5-deoxy-D-ribos-5-yl)-L-homocysteine homocysteine-lyase (EC 4.4.1.21), no gene assigned.
Subsystem: S-adenosyl-L-methionine cycle I

- H2O + GM2 -> N-Acetyl-D-chondrosamine + GM3 in the cytosol. N-Acetyl-D-galactosaminyl-(N-acetylneuraminyl)-D-galactosyl-D- (EC 3.2.1.52), no gene assigned.
Subsystem: Glycosphingolipid biosynthesis - ganglio series

- H2O + Penam -> H+ + Penicilloic acid in the cytosol. Penicillin hydrolase (EC 3.5.2.6), no gene assigned.
Subsystem: Penicillin and cephalosporin biosynthesis

- 2 ATP + NH3 + H2CO3 -> 2 ADP + Phosphate + H+ + Carbamoylphosphate in the cytosol. rxn07456 (EC 6.3.5.5), no gene assigned.
Subsystem: UREA CYCLE

- H2O + Ala-Ala <-> 2 D-Alanine in the cytosol. D-Ala-D-Ala dipeptidase (EC 3.4.13.22, 3.4.17.14), no gene assigned.
Subsystem: vancomycin resistance I

- H2O + L-Galactose 1-phosphate -> Phosphate + H+ + L-Galactose in the cytosol. rxn07489 (EC 3.1.3.-), no gene assigned.
Subsystem: Ascorbate and aldarate metabolism

- NADPH + H+ + 3-Oxostearoyl-CoA -> NADP + 3-Hydroxystearoyl-CoA in the cytosol. rxn07573 (EC 1.1.1.-), no gene assigned.
Subsystem: Biosynthesis of unsaturated fatty acids

- UDP-N-acetylglucosamine + Undecaprenylphosphate <-> UMP + Undecaprenyl diphospho N-acetyl-glucosamine in the cytosol. UDP-N-acetylglucosamine:undecaprenylphosphate N-acetylglucosamine -1-phosphate transferase (EC 2.7.8.33), no gene assigned.
Subsystem: enterobacterial common antigen biosynthesis

- NADH + H+ + (2E)-Hexadecenoyl-[acp] -> NAD + Palmitoyl-ACP in the cytosol. enoyl-[acyl-carrier-protein] reductase (NADH) (n-C16:0) (EC 1.3.1.9), no gene assigned.
- H2O + Palmitoyl-ACP -> H+ + Palmitate + ACP in the cytosol. fatty-acyl-ACP hydrolase (EC 3.1.2.14), no gene assigned.
Subsystem: superpathway of fatty acid biosynthesis II (plant)

- Acetyl-CoA + Spermidine -> CoA + H+ + N1-Acetylspermidine in the cytosol. Spermidine acetyltransferase (EC 2.3.1.57), no gene assigned.
Subsystem: spermine and spermidine degradation I

- Glycerol-3-phosphate + strcoa -> CoA + 1-octadecanoyl-sn-glycerol 3-phosphate in the cytosol. stearoyl-glycerol-3-phosphate O-acyltransferase (EC 2.3.1.15), no gene assigned.
Subsystem: superpathway of phospholipid biosynthesis I (bacteria)

- NADPH + H+ + Prostaglandin D2 -> NADP + 11-epi-PGF2a in the cytosol. 11-epi-Prostaglandin F2alpha:NADP+ 11-oxidoreductase (EC 1.1.1.188), no gene assigned.
Subsystem: Arachidonic acid metabolism

- Acetyl-CoA + Demethylphosphinothricin <-> CoA + N-Adpt in the cytosol. acetyl-CoA:demethylphosphinothricin N-acetyltransferase (EC 2.3.1.-, 2.3.1.183), no gene assigned.
Subsystem: Phosphonate and phosphinate metabolism

- NAD + trans-3-Chloro-2-propene-1-ol <-> NADH + H+ + 3-Chloroallyl aldehyde in the cytosol. trans-3-Chloro-2-propene-1-ol:NAD+ oxidoreductase (EC 1.1.1.1), no gene assigned.
- NAD + cis-3-Chloro-2-propene-1-ol <-> NADH + H+ + cis-3-Chloroallyl aldehyde in the cytosol. cis-3-Chloro-2-propene-1-ol:NAD+ oxidoreductase (EC 1.1.1.1), no gene assigned.
Subsystem: Chloroalkane and chloroalkene degradation

- NADP + L-Sorbosonate <-> NADPH + H+ + 2,5-diketo-D-gluconate in the cytosol. 2-dehydro-L-idonate:NADP+ 5-oxidoreductase (EC 1.1.1.274), no gene assigned.
Subsystem: ketogluconate metabolism

- NADPH + H+ + dTDP-3,4-dioxo-2,6-dideoxy-D-glucose <-> NADP + dTDP-4-oxo-2,6-dideoxy-D-glucose in the cytosol. dTDP-4-oxo-2,6-dideoxy-D-glucose:NADP+ 3-oxidoreductase (EC 1.1.1.-), no gene assigned.
Subsystem: Polyketide sugar unit biosynthesis

- ADP [cytosol] + Phosphate [cytosol] + 4 H+ [extracellularC] -> H2O [cytosol] + ATP [cytosol] + 3 H+ [cytosol]. ATP synthase (four protons for one ATP) (periplasm) (EC 3.6.3.14, 7.1.2.2), no gene assigned.
Subsystem: ATP biosynthesis

- ADP + Phosphate + Isovaleryl-CoA -> ATP + CoA + Isovaleric acid in the cytosol. 4-Methyl-2-oxopentanoate:NAD+ oxidoreductase (EC 1.2.1.25), no gene assigned.
Subsystem: L-leucine degradation I